# Cardiolipin Biosynthesis CL(18:0/22:5(4Z,7Z,10Z,13Z,16Z)/20:5(5Z,8Z,11Z,14Z,17Z)/20:4(5Z,8Z,11Z,14Z)) (SMP0651322)

Organism: Rattus norvegicus
Category: Metabolite Pathway / Metabolic

## Description
Cardiolipin (CL) is an important component of the inner mitochondrial membrane where it constitutes about 20% of the total lipid composition. It is essential for the optimal function of numerous enzymes that are involved in mitochondrial energy metabolism (Wikipedia). Cardiolipin biosynthesis occurs mainly in the mitochondria, but there also exists an alternative synthesis route for CDP-diacylglycerol that takes place in the endoplasmic reticulum. This second route may supplement this pathway. All membrane-localized enzymes are coloured dark green in the image. First, dihydroxyacetone phosphate (or glycerone phosphate) from glycolysis is used by the cytosolic enzyme glycerol-3-phosphate dehydrogenase [NAD(+)] to synthesize sn-glycerol 3-phosphate. Second, the mitochondrial outer membrane enzyme glycerol-3-phosphate acyltransferase esterifies an acyl-group to the sn-1 position of sn-glycerol 3-phosphate to form 1-acyl-sn-glycerol 3-phosphate (lysophosphatidic acid or LPA). Third, the enzyme 1-acyl-sn-glycerol-3-phosphate acyltransferase converts LPA into phosphatidic acid (PA or 1,2-diacyl-sn-glycerol 3-phosphate) by esterifying an acyl-group to the sn-2 position of the glycerol backbone. PA is then transferred to the inner mitochondrial membrane to continue cardiolipin synthesis. Fourth, magnesium-dependent phosphatidate cytidylyltransferase catalyzes the conversion of PA into CDP-diacylglycerol. Fifth, CDP-diacylglycerol--glycerol-3-phosphate 3-phosphatidyltransferase synthesizes phosphatidylglycerophosphate (PGP). Sixth, phosphatidylglycerophosphatase and protein-tyrosine phosphatase dephosphorylates PGP to form phosphatidylglycerol (PG). Last, cardiolipin synthase catalyzes the synthesis of cardiolipin by transferring a phosphatidyl group from a second CDP-diacylglycerol to PG. It requires a divalent metal cation cofactor.

## References
PMID 15057822, PMID 22673903, PMID 15489334, PMID 15632090